Propanoate metabolism in Saccharomyces cerevisiae S288C
Subsystem of The Consensus Genome-Scale Metabolic Model of Yeast (hongzhonglu/digital_cell_course), a genome-scale metabolic model of Saccharomyces cerevisiae S288C. It holds 3 reactions and 2 genes.

- H2O + oxaloacetate + propionyl-CoA -> 2-methylcitrate + CoA + H+ in the mitochondrion. 2-methylcitrate synthase (EC 2.3.3.1), encoded by CIT3 [YPR001W]. PMID 16332871.
- 2-methylcitrate <-> (2S,3R)-3-hydroxybutane-1,2,3-tricarboxylic acid in the mitochondrion. aconitase (EC 4.2.1.79), encoded by PDH1 [YPR002W]. PMID 16332871.
- dihydroxyacetone phosphate -> methylglyoxal + phosphate in the cytoplasm. methylglyoxal synthase, no gene assigned.